One subsystem of iMiceBrain_APOE_annotated_FINAL (BaloniLab/iMiceBrain), a genome-scale metabolic model of Mus musculus: 7 reactions and 6 genes.

1. Histidine decarboxylase, EC 4.1.1.22, 4.1.1.28
   Proton + L-Histidine → Carbon Dioxide + Histamine  (cytoplasm)
   Genes: Ddc or Hdc
   Rhea 20840, 20841; KEGG R01167; MetaNetX MNXR100581

2. Histidase r, EC 4.3.1.3
   L-Histidine → Ammonium + Urocanate  (cytoplasm)
   Genes: Hal
   Rhea 21232, 21233; KEGG R01168; MetaNetX MNXR100639

3. Urocanase, EC 4.2.1.49
   Water + Urocanate → 4-Imidazolone-5-Propanoate  (cytoplasm)
   Genes: Uroc1
   Rhea 13101, 13102; KEGG R02914; MetaNetX MNXR105150

4. Imidazolonepropionase, EC 3.5.2.7
   Water + 4-Imidazolone-5-Propanoate → Proton + N-Formimidoyl-L-Glutamate  (cytoplasm)
   Genes: Amdhd1
   Rhea 23660, 23661; KEGG R02288; MetaNetX MNXR100896

5. Formimidoyltransferase cyclodeaminase, EC 2.1.2.5, 4.3.1.4
   Proton + 5,6,7,8-Tetrahydrofolate + N-Formimidoyl-L-Glutamate → L-Glutamate + 5-Formiminotetrahydrofolate  (cytoplasm)
   Genes: Ftcd
   Rhea 15097, 15098; KEGG R02287; MetaNetX MNXR100281

6. RE3629
   Acetyl Coenzyme A + S-[2-Carboxy-1-(1 H-Imidazol-4-Yl)Ethyl]-L-Cysteine → Proton + Coenzyme A + N-Acetyl-S-[2-Carboxy-1-(1 H-Imidazol-4-Yl)Ethyl]-L-Cysteine  (cytoplasm)
   MetaNetX MNXR103988

7. RE3630C
   Water + N-Acetyl-S-[2-Carboxy-1-(1 H-Imidazol-4-Yl)Ethyl]-L-Cysteine ⇌ Acetate + S-[2-Carboxy-1-(1 H-Imidazol-4-Yl)Ethyl]-L-Cysteine  (cytoplasm)

Genes: Ddc, Hdc, Amdhd1, Ftcd, Uroc1, Hal

Subsystem: Histidine metabolism